One subsystem of AGORA2 Lactobacillus ruminis SPM0211, a genome-scale metabolic model of Lactobacillus ruminis SPM0211, version 2.01: 152 reactions and 120 genes.
Reactions are grouped by the subsystem they have in other AGORA2 strains.

reaction | equation | compartment | EC | gene rule | PMID
Demand for ATP, Cytosolic | ATP + H2O -> ADP + H+ + phosphate | cytoplasm | - | - | -
DNA replication | -> DNA replication | cytoplasm | - | unknown gene and (LRU_RS07190 or WP_035171702.1) and LRU_RS01260 and LRU_RS02245 and unknown gene and LRU_RS08375 and LRU_RS08970 and LRU_RS07210 and LRU_RS02195 and (WP_003695894.1 or LRU_RS07195) and LRU_RS02310 and (LRU_RS00915 or LRU_RS01025) and LRU_RS08965 and LRU_RS02385 and (WP_003694113.1 or LRU_RS01960) and LRU_RS02250 and LRU_RS02540 and (LRU_RS00700 or LRU_RS05760) and (LRU_RS01210 or WP_050796990.1) and LRU_RS08405 and LRU_RS07215 and LRU_RS01265 and (WP_003695890.1 or LRU_RS07180) | -
Protein biosynthesis | -> Protein biosynthesis | cytoplasm | - | LRU_RS02005 and LRU_RS02705 and LRU_RS02530 and LRU_RS10275 and LRU_RS10175 and LRU_RS10265 and LRU_RS10545 and LRU_RS10130 and LRU_RS10245 and LRU_RS08955 and LRU_RS10615 and LRU_RS10225 and LRU_RS02875 and (LRU_RS02175 or LRU_RS02170) and LRU_RS01935 and LRU_RS10160 and LRU_RS09410 and LRU_RS00715 and LRU_RS09305 and LRU_RS10255 and LRU_RS01765 and LRU_RS10290 and LRU_RS10620 and LRU_RS00510 and LRU_RS10270 and LRU_RS10280 and unknown gene and LRU_RS10180 and LRU_RS10240 and LRU_RS09830 and LRU_RS10220 and LRU_RS01895 and LRU_RS10215 and (LRU_RS02380 or WP_035171151.1) and LRU_RS07175 and LRU_RS02165 and LRU_RS07145 and unknown gene and LRU_RS01905 and LRU_RS10200 and LRU_RS10315 and unknown gene and LRU_RS00720 and LRU_RS02345 and LRU_RS05930 and LRU_RS10310 and LRU_RS01970 and LRU_RS10295 and LRU_RS02900 and LRU_RS07185 and LRU_RS03280 and LRU_RS10210 and LRU_RS08945 and LRU_RS10205 and LRU_RS09060 and LRU_RS01490 and LRU_RS10260 and LRU_RS02290 and LRU_RS02535 and LRU_RS10610 and LRU_RS01910 and (LRU_RS10580 or LRU_RS02470) and LRU_RS10125 and LRU_RS10170 and (LRU_RS09855 or WP_003696682.1) and LRU_RS10560 and unknown gene and LRU_RS01965 and LRU_RS10285 and LRU_RS03515 and LRU_RS10665 and LRU_RS10250 and LRU_RS08950 and LRU_RS01770 and LRU_RS10235 and LRU_RS10230 and LRU_RS00705 | -
RNA transcription | -> RNA transcription | cytoplasm | - | LRU_RS01135 and LRU_RS10335 and (WP_003693188.1 or LRU_RS02315 or WP_003694210.1) and LRU_RS10165 and (WP_003694112.1 or LRU_RS01955) and LRU_RS10330 and LRU_RS06985 and (LRU_RS07220 or WP_003695901.1) and unknown gene and LRU_RS01035 and unknown gene and LRU_RS02275 and LRU_RS06990 | -
Boundary reactions, cytoplasm, leaves the system: 2-(Hydroxymethyl)phenol; 4-Hydroxy-benzyl alcohol; 5-deoxyribose; 5-Methylthio-D-ribose; Hydroquinone; Sodium; teichuronic acid (GlcA + GalNac, 45 repeating unit).
Boundary reactions, cytoplasm, both ways: 4,5-dihydroxy-2,3-pentanedione; Produced biomass; Peptidoglycan polymer (n-1 subunits).
Boundary reactions, extracellular, both ways: 4-Aminobenzoate; 4-Amino-5-hydroxymethyl-2-methylpyrimidine; chenodeoxycholate; Acetate; Acetaldehyde; N-acetyl-D-glucosamine; Adenine; D-alanine; L-alanine; L-alanyl-L-aspartate; L-alanyl-L-glutamine; L-alanyl-L-glutamate; L-alanylglycine; L-alanyl-L-histidine; L-alanyl-L-leucine; L-alanyl-L-threonine; Allantoin; L-arabinose; Arbutin; L-arginine; Arsenobetaine; L-asparagine; L-aspartate; Biotin; benzoate; Benzamide; calcium(2+); Cadmium; cellobiose; L-cysteinylglycine; Cholate; Chloride; Carbon dioxide; Co2+; cytosine; Cu2+; L-cysteine; deoxycholic acid; Dextrin; glycochenodeoxycholate; Ethanol; Fe2+; Fe3+; Folate; Formate; D-Fructose; Fumarate; D-Galactose; galactitol; D-Glucosamine; glycocholate; D-glucose; L-glutamine; L-glutamate; Glycine; Glycyl-L-asparagine; Glycyl-L-aspartate; glycine betaine; Glycerol; Glycerol 3-phosphate; Gly-Cys; Glycyl-L-glutamine; Glycyl-L-glutamate; Glycylleucine; Glycyl-L-methionine; Glycylphenylalanine; Glycylproline; Glycyl-L-tyrosine; Guanine; proton; Water; Hydrogen sulfide; Hg2+; L-histidine; Hypoxanthine; L-isoleucine; potassium; D-lactate; L-lactate; Lactulose; Lactose; L-leucine; L-lysine; Maltose; Maltohexaose; maltotriose; D-Mannose; mannotriose (beta-1,4); Melibiose; D-Methionine; L-methionine; L-methionyl-L-alanine; L-methionine-R-sulfoxide; L-Methionine Sulfoxide; magnesium; Mn2+; D-Mannitol; Menaquinone 7; Sodium; Nicotinate; Ammonium; O2; Lead; L-phenylalanine; Protoheme; hydrogenphosphate; (R)-Pantothenate; L-proline; Putrescine; Pyridoxamine; Pyridoxine; Ubiquinone-8; Raffinose; Riboflavin; Salicin; D-glucitol; D-serine; L-serine; sulfate; Spermidine; Stachyose; Succinate; Sucrose; Taurine; taurocholate; taurochenodeoxycholate; Taurodeoxycholic acid; Thiamin; L-threonine; Thymidine; Trehalose; L-tryptophan; L-tyrosine; uracil; Urea; L-valine; Xanthine; Zinc.

Subsystem: Exchange/demand reaction